KBase model GCF_000219605.1: Reactions with no subsystem (part 2 of 2)
Organism: Stutzerimonas stutzeri
210 reactions and 213 genes.

99. 15-methyl-3-hydroxy-hexa-decanoyl-ACP hydro-lyase, EC 4.2.1.0
   15-methyl-3-hydroxy-hexa-decanoyl-ACP -> H2O + 15-methyl-trans-hexa-dec-2-enoyl-ACP  (cytosol)

100. 15-methyl-trans-hexa-dec-2-enoyl-ACP:NAD+ oxidoreductase (A-specific), EC 1.3.1.0
   NADH + H+ + 15-methyl-trans-hexa-dec-2-enoyl-ACP -> NAD + 15-methyl-hexa-decanoyl-ACP  (cytosol)
   Genes: PSTAB_RS10685

101. 4-methyl-3-oxo-pentanoyl-ACP:NADP+ oxidoreductase, EC 1.1.1.0
   NADPH + H+ + 4-methyl-3-oxo-pentanoyl-ACP <-> NADP + 4-methyl-3-hydroxy-pentanoyl-ACP  (cytosol)
   Genes: PSTAB_RS14285 and PSTAB_RS12930 and PSTAB_RS08310 and PSTAB_RS09460 and PSTAB_RS10060 and PSTAB_RS15850 and PSTAB_RS19130

102. 4-methyl-3-oxo-hexanoyl-ACP:NADP+ oxidoreductase, EC 1.1.1.0
   NADPH + H+ + 4-methyl-3-oxo-hexanoyl-ACP <-> NADP + 4-methyl-3-hydroxy-hexanoyl-ACP  (cytosol)
   Genes: PSTAB_RS14285 and PSTAB_RS12930 and PSTAB_RS08310 and PSTAB_RS10060 and PSTAB_RS09460 and PSTAB_RS15850 and PSTAB_RS19130

103. 4-methyl-3-hydroxy-hexanoyl-ACP hydro-lyase, EC 4.2.1.0
   4-methyl-3-hydroxy-hexanoyl-ACP -> H2O + 4-methyl-trans-hex-2-enoyl-ACP  (cytosol)

104. 4-methyl-trans-hex-2-enoyl-ACP:NAD+ oxidoreductase (A-specific), EC 1.3.1.0
   NADH + H+ + 4-methyl-trans-hex-2-enoyl-ACP -> NAD + 4-methyl-hexanoyl-ACP  (cytosol)
   Genes: PSTAB_RS10685

105. 4-methyl-hexanoyl-ACP:malonyl-[acyl-carrier-protein] C-acyltransferase (decarboxylating), EC 2.3.1.0
   Malonyl-acyl-carrierprotein- + 4-methyl-hexanoyl-ACP -> CO2 + ACP + 6-methyl-3-oxo-octanoyl-ACP  (cytosol)
   Genes: PSTAB_RS12920 and PSTAB_RS14230

106. 6-methyl-3-oxo-octanoyl-ACP:NADP+ oxidoreductase, EC 1.1.1.0
   NADPH + H+ + 6-methyl-3-oxo-octanoyl-ACP <-> NADP + 6-methyl-3-hydroxy-octanoyl-ACP  (cytosol)
   Genes: PSTAB_RS14285 and PSTAB_RS12930 and PSTAB_RS09460 and PSTAB_RS10060 and PSTAB_RS08310 and PSTAB_RS15850 and PSTAB_RS19130

107. 6-methyl-3-hydroxy-octanoyl-ACP hydro-lyase, EC 4.2.1.0
   6-methyl-3-hydroxy-octanoyl-ACP -> H2O + 6-methyl-trans-oct-2-enoyl-ACP  (cytosol)

108. 6-methyl-trans-oct-2-enoyl-ACP:NAD+ oxidoreductase (A-specific), EC 1.3.1.0
   NADH + H+ + 6-methyl-trans-oct-2-enoyl-ACP -> NAD + 6-methyl-octanoyl-ACP  (cytosol)
   Genes: PSTAB_RS10685

109. 6-methyl-octanoyl-ACP:malonyl-[acyl-carrier-protein] C-acyltransferase (decarboxylating), EC 2.3.1.0
   Malonyl-acyl-carrierprotein- + 6-methyl-octanoyl-ACP -> CO2 + ACP + 8-methyl-3-oxo-decanoyl-ACP  (cytosol)
   Genes: PSTAB_RS12920 and PSTAB_RS14230

110. 8-methyl-3-oxo-decanoyl-ACP:NADP+ oxidoreductase, EC 1.1.1.0
   NADPH + H+ + 8-methyl-3-oxo-decanoyl-ACP <-> NADP + 8-methyl-3-hydroxy-decanoyl-ACP  (cytosol)
   Genes: PSTAB_RS14285 and PSTAB_RS12930 and PSTAB_RS09460 and PSTAB_RS10060 and PSTAB_RS08310 and PSTAB_RS15850 and PSTAB_RS19130

111. 8-methyl-3-hydroxy-decanoyl-ACP hydro-lyase, EC 4.2.1.0
   8-methyl-3-hydroxy-decanoyl-ACP -> H2O + 8-methyl-trans-dec-2-enoyl-ACP  (cytosol)

112. 8-methyl-trans-dec-2-enoyl-ACP:NAD+ oxidoreductase (A-specific), EC 1.3.1.0
   NADH + H+ + 8-methyl-trans-dec-2-enoyl-ACP -> NAD + 8-methyl-decanoyl-ACP  (cytosol)
   Genes: PSTAB_RS10685

113. 8-methyl-decanoyl-ACP:malonyl-[acyl-carrier-protein] C-acyltransferase (decarboxylating), EC 2.3.1.0
   Malonyl-acyl-carrierprotein- + 8-methyl-decanoyl-ACP -> CO2 + ACP + 10-methyl-3-oxo-dodecanoyl-ACP  (cytosol)
   Genes: PSTAB_RS12920 and PSTAB_RS14230

114. 10-methyl-3-oxo-dodecanoyl-ACP:NADP+ oxidoreductase, EC 1.1.1.0
   NADPH + H+ + 10-methyl-3-oxo-dodecanoyl-ACP <-> NADP + 10-methyl-3-hydroxy-dodecanoyl-ACP  (cytosol)
   Genes: PSTAB_RS14285 and PSTAB_RS12930 and PSTAB_RS08310 and PSTAB_RS09460 and PSTAB_RS10060 and PSTAB_RS19130 and PSTAB_RS15850

115. 10-methyl-3-hydroxy-dodecanoyl-ACP hydro-lyase, EC 4.2.1.0
   10-methyl-3-hydroxy-dodecanoyl-ACP -> H2O + 10-methyl-trans-dodec-2-enoyl-ACP  (cytosol)

116. 10-methyl-trans-dodec-2-enoyl-ACP:NAD+ oxidoreductase (A-specific), EC 1.3.1.0
   NADH + H+ + 10-methyl-trans-dodec-2-enoyl-ACP -> NAD + 10-methyl-dodecanoyl-ACP  (cytosol)
   Genes: PSTAB_RS10685

117. 10-methyl-dodecanoyl-ACP:malonyl-[acyl-carrier-protein] C-acyltransferase (decarboxylating), EC 2.3.1.0
   Malonyl-acyl-carrierprotein- + 10-methyl-dodecanoyl-ACP -> CO2 + ACP + 12-methyl-3-oxo-tetra-decanoyl-ACP  (cytosol)
   Genes: PSTAB_RS12920 and PSTAB_RS14230

118. 12-methyl-3-oxo-tetra-decanoyl-ACP:NADP+ oxidoreductase, EC 1.1.1.0
   NADPH + H+ + 12-methyl-3-oxo-tetra-decanoyl-ACP <-> NADP + 12-methyl-3-hydroxy-tetra-decanoyl-ACP  (cytosol)
   Genes: PSTAB_RS14285 and PSTAB_RS12930 and PSTAB_RS09460 and PSTAB_RS10060 and PSTAB_RS08310 and PSTAB_RS15850 and PSTAB_RS19130

119. 12-methyl-3-hydroxy-tetra-decanoyl-ACP hydro-lyase, EC 4.2.1.0
   12-methyl-3-hydroxy-tetra-decanoyl-ACP -> H2O + 12-methyl-trans-tetra-dec-2-enoyl-ACP  (cytosol)

120. 12-methyl-trans-tetra-dec-2-enoyl-ACP:NAD+ oxidoreductase (A-specific), EC 1.3.1.0
   NADH + H+ + 12-methyl-trans-tetra-dec-2-enoyl-ACP -> NAD + 12-methyl-tetra-decanoyl-ACP  (cytosol)
   Genes: PSTAB_RS10685

121. 12-methyl-tetra-decanoyl-ACP:malonyl-[acyl-carrier-protein] C-acyltransferase (decarboxylating), EC 2.3.1.0
   Malonyl-acyl-carrierprotein- + 12-methyl-tetra-decanoyl-ACP -> CO2 + ACP + 14-methyl-3-oxo-hexa-decanoyl-ACP  (cytosol)
   Genes: PSTAB_RS12920 and PSTAB_RS14230

122. 14-methyl-3-oxo-hexa-decanoyl-ACP:NADP+ oxidoreductase, EC 1.1.1.0
   NADPH + H+ + 14-methyl-3-oxo-hexa-decanoyl-ACP <-> NADP + 14-methyl-3-hydroxy-hexa-decanoyl-ACP  (cytosol)
   Genes: PSTAB_RS14285 and PSTAB_RS12930 and PSTAB_RS09460 and PSTAB_RS10060 and PSTAB_RS08310 and PSTAB_RS19130 and PSTAB_RS15850

123. 14-methyl-3-hydroxy-hexa-decanoyl-ACP hydro-lyase, EC 4.2.1.0
   14-methyl-3-hydroxy-hexa-decanoyl-ACP -> H2O + 14-methyl-trans-hexa-dec-2-enoyl-ACP  (cytosol)

124. 14-methyl-trans-hexa-dec-2-enoyl-ACP:NAD+ oxidoreductase (A-specific), EC 1.3.1.0
   NADH + H+ + 14-methyl-trans-hexa-dec-2-enoyl-ACP -> NAD + 14-methyl-hexa-decanoyl-ACP  (cytosol)
   Genes: PSTAB_RS10685

125. citrate hydroxymutase, EC 4.2.1.3
   Citrate <-> Isocitrate  (cytosol)
   Genes: PSTAB_RS08690 and PSTAB_RS09690

126. (S,S)-Butane-2,3-diol:NAD+ oxidoreductase
   NAD + (S,S)-2,3-Butanediol <-> NADH + H+ + (S)-Acetoin  (cytosol)
   Genes: PSTAB_RS14400

127. carbamate hydro-lyase, EC 4.2.1.104
   H2O + Cyanate -> Carbamate  (cytosol)
   Genes: PSTAB_RS17550

128. DNA replication
   -> DNA replication  (cytosol)
   Genes: PSTAB_RS08745 and PSTAB_RS11670 and PSTAB_RS18690 and PSTAB_RS07270 and PSTAB_RS12900 and PSTAB_RS02915 and PSTAB_RS08560 and PSTAB_RS03550 and PSTAB_RS11085 and PSTAB_RS08755 and PSTAB_RS08090 and PSTAB_RS03035 and PSTAB_RS00010 and PSTAB_RS18705 and PSTAB_RS00005 and PSTAB_RS01175 and PSTAB_RS18500 and PSTAB_RS11675 and PSTAB_RS00020 and PSTAB_RS19325

129. aminopeptidase, EC 3.4.13.18
   H2O + gly-asp-L <-> Glycine + L-Aspartate  (cytosol)
   Genes: PSTAB_RS07190 or PSTAB_RS15410 or PSTAB_RS11520

130. Gly-Phe aminopeptidase, EC 3.4.11.2
   H2O + Gly-Phe <-> Glycine + L-Phenylalanine  (cytosol)
   Genes: PSTAB_RS07190 or PSTAB_RS15410 or PSTAB_RS11520

131. aminopeptidase, EC 3.4.13.18
   H2O + L-alanylglycine <-> Glycine + L-Alanine  (cytosol)
   Genes: PSTAB_RS07190 or PSTAB_RS15410 or PSTAB_RS11520

132. Gly-Try aminopeptidase, EC 3.4.11.2
   H2O + Gly-Tyr <-> Glycine + L-Tyrosine  (cytosol)
   Genes: PSTAB_RS07190 or PSTAB_RS15410 or PSTAB_RS11520

133. aminopeptidase, EC 3.4.13.18
   H2O + Gly-Gln <-> Glycine + L-Glutamine  (cytosol)
   Genes: PSTAB_RS07190 or PSTAB_RS15410 or PSTAB_RS11520

134. Gly-Cys aminopeptidase, EC 3.4.11.2
   H2O + Gly-Cys <-> Glycine + L-Cysteine  (cytosol)
   Genes: PSTAB_RS07190 or PSTAB_RS15410 or PSTAB_RS11520

135. methionyl aminopeptidase
   H2O + gly-glu-L <-> L-Glutamate + Glycine  (cytosol)
   Genes: PSTAB_RS07190 or PSTAB_RS15410 or PSTAB_RS11520

136. 10-Formyltetrahydrofolate:L-glutamate ligase (ADP-forming), EC 6.3.2.12, 6.3.2.17
   ATP + L-Glutamate + 10-Formyltetrahydrofolate -> ADP + Phosphate + H+ + 10-Formyl-THF-L-glutamate  (cytosol)
   Genes: PSTAB_RS08370

137. methionyl aminopeptidase
   H2O + ala-L-glu-L <-> L-Glutamate + L-Alanine  (cytosol)
   Genes: PSTAB_RS07190 or PSTAB_RS15410 or PSTAB_RS11520

138. 4-Hydroxy-L-glutamate:2-oxoglutarate aminotransferase, EC 2.6.1.23
   2-Oxoglutarate + 4-Hydroxy-L-glutamate <-> L-Glutamate + 4-Hydroxy-2-oxoglutarate  (cytosol)
   Genes: PSTAB_RS18405 and PSTAB_RS17540 and PSTAB_RS13480 and PSTAB_RS11045

139. gamma-glutamyltranspeptidase family protein, EC 2.3.2.2
   L-Glutamate + H+ + L-3-Cyanoalanine -> H2O + CO2 + gamma-Glutamyl-3-aminopropiononitrile  (cytosol)
   Genes: PSTAB_RS19680 and PSTAB_RS14365

140. methionyl aminopeptidase
   H2O + ala-L-Thr-L <-> L-Alanine + L-Threonine  (cytosol)
   Genes: PSTAB_RS07190 or PSTAB_RS15410 or PSTAB_RS11520

141. aminopeptidase, EC 3.4.13.18
   H2O + Ala-Gln <-> L-Alanine + L-Glutamine  (cytosol)
   Genes: PSTAB_RS07190 or PSTAB_RS15410 or PSTAB_RS11520

142. aminopeptidase, EC 3.4.13.18
   H2O + ala-L-asp-L <-> L-Alanine + L-Aspartate  (cytosol)
   Genes: PSTAB_RS07190 or PSTAB_RS15410 or PSTAB_RS11520

143. aminopeptidase, EC 3.4.13.18
   H2O + Ala-His <-> L-Alanine + L-Histidine  (cytosol)
   Genes: PSTAB_RS07190 or PSTAB_RS15410 or PSTAB_RS11520

144. methionyl aminopeptidase
   H2O + H+ + met-L-ala-L <-> L-Alanine + L-Methionine  (cytosol)
   Genes: PSTAB_RS07190 or PSTAB_RS15410 or PSTAB_RS11520

145. aminopeptidase, EC 3.4.13.18
   H2O + Gly-Met <-> Glycine + L-Methionine  (cytosol)
   Genes: PSTAB_RS07190 or PSTAB_RS15410 or PSTAB_RS11520

146. Gly-Leu aminopeptidase, EC 3.4.11.2
   H2O + Gly-Leu <-> Glycine + L-Leucine  (cytosol)
   Genes: PSTAB_RS07190 or PSTAB_RS15410 or PSTAB_RS11520

147. methionyl aminopeptidase
   H2O + gly-asn-L <-> Glycine + L-Asparagine  (cytosol)
   Genes: PSTAB_RS07190 or PSTAB_RS15410 or PSTAB_RS11520

148. L-phenylalanine,tetrahydrobiopterin:oxygen oxidoreductase(4-hydroxylating), EC 1.14.16.1
   O2 + L-Phenylalanine + Tetrahydrobiopterin -> L-Tyrosine + 4a-Hydroxytetrahydrobiopterin  (cytosol)
   Genes: PSTAB_RS17530

149. 4a-hydroxytetrahydrobiopterin hydro-lyase, EC 4.2.1.96
   4a-Hydroxytetrahydrobiopterin <-> H2O + Dihydrobiopterin  (cytosol)
   Genes: PSTAB_RS17535

150. Methyltransferase, EC 2.1.1.-
   S-Adenosyl-homocysteine + H+ + 5-Methyltetrahydropteroyltri-L-glutamate <-> S-Adenosyl-L-methionine + Tetrahydropteroyltri-L-glutamate  (cytosol)
   Genes: PSTAB_RS14270

151. NAD kinase (dTTP), EC 2.7.1.23
   NAD + TTP <-> NADP + H+ + dTDP  (cytosol)
   Genes: PSTAB_RS11545

152. methionyl aminopeptidase
   H2O + gly-pro-L -> Glycine + L-Proline  (cytosol)
   Genes: PSTAB_RS07190 or PSTAB_RS15410 or PSTAB_RS11520

153. (S)-2-methylbutanoyl-CoA:oxygen 2,3-oxidoreductase, EC 1.3.99.2
   O2 + 2 2-Methylbutyryl-CoA -> 2 H2O + 2 Tiglyl-CoA  (cytosol)
   Genes: PSTAB_RS07705 and PSTAB_RS09025 and PSTAB_RS09050

154. FACOAL150(anteiso), EC 6.2.1.3
   ATP + CoA + fa4 -> PPi + AMP + fa4coa  (cytosol)
   Genes: PSTAB_RS00795 and PSTAB_RS14890 and PSTAB_RS01305 and PSTAB_RS16115 and PSTAB_RS14895 and PSTAB_RS04055

155. NCAIR synthetase and NCAIR mutase
   ATP + H2CO3 + AIR -> ADP + Phosphate + H+ + 5'-Phosphoribosyl-4-carboxy-5-aminoimidazole  (cytosol)
   Genes: PSTAB_RS01325 and PSTAB_RS01320

156. 14-methyl-trans-pentadec-2-enoyl-ACP:NAD+ oxidoreductase (A-specific), EC 1.3.1.0
   NADH + H+ + 14-methyl-trans-pentadec-2-enoyl-ACP -> NAD + 14-methyl-pentadecanoyl-ACP  (cytosol)
   Genes: PSTAB_RS10685

157. 4-amino-5-hydroxymethyl-2-methylpyrimidine synthetase
   H2O + AIR <-> 0.5 O2 + Phosphate + H+ + Glycolaldehyde + Toxopyrimidine  (cytosol)
   Genes: PSTAB_RS18735

158. Acetyl-CoA:carbon-dioxide ligase (ADP-forming), EC 6.4.1.2
   Acetyl-CoA + Carboxybiotin-carboxyl-carrier protein -> Malonyl-CoA + Holo-[carboxylase]  (cytosol)
   Genes: PSTAB_RS08365 and PSTAB_RS07275

159. 10-methyl-trans-undec-2-enoyl-ACP:NAD+ oxidoreductase (A-specific), EC 1.3.1.0
   NADH + H+ + 10-methyl-trans-undec-2-enoyl-ACP -> NAD + 10-methyl-undecanoyl-ACP  (cytosol)
   Genes: PSTAB_RS10685

160. 10-methyl-undecanoyl-ACP:malonyl-[acyl-carrier-protein] C-acyltransferase (decarboxylating), EC 2.3.1.0
   Malonyl-acyl-carrierprotein- + 10-methyl-undecanoyl-ACP -> CO2 + ACP + 12-methyl-3-oxo-tridecanoyl-ACP  (cytosol)
   Genes: PSTAB_RS12920 and PSTAB_RS14230

161. 12-methyl-3-oxo-tridecanoyl-ACP:NADP+ oxidoreductase, EC 1.1.1.0
   NADPH + H+ + 12-methyl-3-oxo-tridecanoyl-ACP <-> NADP + 12-methyl-3-hydroxy-tridecanoyl-ACP  (cytosol)
   Genes: PSTAB_RS14285 and PSTAB_RS12930 and PSTAB_RS09460 and PSTAB_RS10060 and PSTAB_RS08310 and PSTAB_RS15850 and PSTAB_RS19130

162. 6-methyl-trans-hept-2-enoyl-ACP:NAD+ oxidoreductase (A-specific), EC 1.3.1.0
   NADH + H+ + 6-methyl-trans-hept-2-enoyl-ACP -> NAD + 6-methyl-heptanoyl-ACP  (cytosol)
   Genes: PSTAB_RS10685

163. 6-methyl-heptanoyl-ACP:malonyl-[acyl-carrier-protein] C-acyltransferase (decarboxylating), EC 2.3.1.0
   Malonyl-acyl-carrierprotein- + 6-methyl-heptanoyl-ACP -> CO2 + ACP + 8-methyl-3-oxo-nonanoyl-ACP  (cytosol)
   Genes: PSTAB_RS12920 and PSTAB_RS14230

164. 8-methyl-3-oxo-nonanoyl-ACP:NADP+ oxidoreductase, EC 1.1.1.0
   NADPH + H+ + 8-methyl-3-oxo-nonanoyl-ACP <-> NADP + 8-methyl-3-hydroxy-nonanoyl-ACP  (cytosol)
   Genes: PSTAB_RS14285 and PSTAB_RS12930 and PSTAB_RS09460 and PSTAB_RS10060 and PSTAB_RS08310 and PSTAB_RS15850 and PSTAB_RS19130

165. guanylate kinase (GMP:dATP)
   H+ + dATP + GMP <-> GDP + dADP  (cytosol)
   Genes: PSTAB_RS20350 and PSTAB_RS02455

166. RNA transcription
   -> RNA transcription  (cytosol)
   Genes: PSTAB_RS03030 and PSTAB_RS03365 and PSTAB_RS13195 and PSTAB_RS03525 and PSTAB_RS16665 and PSTAB_RS05485 and PSTAB_RS03370 and PSTAB_RS20895 and PSTAB_RS05680 and PSTAB_RS03065

167. Ferrocytochrome-c:oxygen oxidoreductase, EC 1.7.2.1, 1.9.3.1
   O2 + 4 H+ + 4 Cytochrome c2+ <-> 2 H2O + 4 Cytochrome c3+  (cytosol)
   Genes: (PSTAB_RS08720 and PSTAB_RS20550) or (PSTAB_RS08645 and PSTAB_RS08665) or (PSTAB_RS20555 and PSTAB_RS08715) or PSTAB_RS08650 or (PSTAB_RS08655 and PSTAB_RS08670) or (PSTAB_RS08660 and PSTAB_RS17430 and PSTAB_RS08675) or (PSTAB_RS20565 and PSTAB_RS08715)

168. aldehyde dehydrogenase (aminoacetaldehyde, NAD)
   H2O + NAD + Aminoacetaldehyde -> NADH + Glycine + 2 H+  (cytosol)
   Genes: PSTAB_RS19655 and PSTAB_RS00270 and PSTAB_RS09795 and PSTAB_RS18100

169. aminopeptidase, EC 3.4.13.18
   H2O + Ala-Leu -> L-Alanine + L-Leucine  (cytosol)
   Genes: PSTAB_RS07190 or PSTAB_RS15410 or PSTAB_RS11520

170. FACOAL170(anteiso), EC 6.2.1.3
   ATP + CoA + fa12 -> PPi + AMP + fa12coa  (cytosol)
   Genes: PSTAB_RS00795 and PSTAB_RS14890 and PSTAB_RS01305 and PSTAB_RS16115 and PSTAB_RS14895 and PSTAB_RS04055

171. 2-octaprenyl-6-methoxyphenol hydroxylase
   O2 + 2-Octaprenyl-6-methoxyphenol -> H2O + 2-Octaprenyl-6-methoxy-1,4-benzoquinone  (cytosol)
   Genes: PSTAB_RS20005

172. Protein biosynthesis
   -> Protein biosynthesis  (cytosol)
   Genes: PSTAB_RS02920 and PSTAB_RS03515 and PSTAB_RS10820 and PSTAB_RS11305 and PSTAB_RS03265 and PSTAB_RS09725 and PSTAB_RS03520 and PSTAB_RS18490 and PSTAB_RS00135 and PSTAB_RS07195 and PSTAB_RS15070 and PSTAB_RS03380 and PSTAB_RS03530 and PSTAB_RS15270 and PSTAB_RS03480 and PSTAB_RS06535 and PSTAB_RS03475 and PSTAB_RS20900 and PSTAB_RS00805 and PSTAB_RS04350 and PSTAB_RS03355 and PSTAB_RS03490 and PSTAB_RS04605 and PSTAB_RS03485 and PSTAB_RS17990 and PSTAB_RS03350 and PSTAB_RS08320 and PSTAB_RS11285 and PSTAB_RS11680 and PSTAB_RS03505 and PSTAB_RS03395 and PSTAB_RS03495 and PSTAB_RS03465 and PSTAB_RS03405 and PSTAB_RS03410 and PSTAB_RS11295 and PSTAB_RS11290 and PSTAB_RS04595 and PSTAB_RS03400 and PSTAB_RS13590 and PSTAB_RS04835 and PSTAB_RS03450 and PSTAB_RS03455 and PSTAB_RS03510 and PSTAB_RS05490 and PSTAB_RS17975 and PSTAB_RS03420 and PSTAB_RS00800 and PSTAB_RS03415 and PSTAB_RS03430 and PSTAB_RS03435 and PSTAB_RS11280 and PSTAB_RS04600 and PSTAB_RS03040 and PSTAB_RS04335 and PSTAB_RS04840 and PSTAB_RS08450 and PSTAB_RS12945 and PSTAB_RS03375 and PSTAB_RS02910 and PSTAB_RS14080 and PSTAB_RS06255 and PSTAB_RS00080 and PSTAB_RS03445 and PSTAB_RS03470 and PSTAB_RS00075 and PSTAB_RS16645 and PSTAB_RS17855 and PSTAB_RS17985 and PSTAB_RS03460 and PSTAB_RS03440 and PSTAB_RS04310 and PSTAB_RS04315 and PSTAB_RS15425 and PSTAB_RS03360 and PSTAB_RS07280 and PSTAB_RS03425 and PSTAB_RS05475

173. Adenosine 3',5'-bisphosphate 3'-phosphohydrolase, EC 3.1.3.7
   H2O + Adenosine 3-5-bisphosphate -> Phosphate + AMP  (cytosol)
   Genes: PSTAB_RS01750

174. ATP:D-fructose 6-phosphotransferase, EC 2.7.1.1, 2.7.1.4
   ATP + D-Fructose <-> ADP + H+ + D-fructose-6-phosphate  (cytosol)
   Genes: PSTAB_RS10340

175. D-mannose-6-phosphate aldose-ketose-isomerase, EC 5.3.1.8
   D-mannose-6-phosphate <-> D-fructose-6-phosphate  (cytosol)
   Genes: PSTAB_RS05355

176. D-glucose-6-phosphate aldose-ketose-isomerase, EC 5.3.1.9
   D-glucose-6-phosphate <-> D-fructose-6-phosphate  (cytosol)
   Genes: PSTAB_RS16605

177. 2-Acetolactate methylmutase, EC 5.4.99.3
   ALCTT <-> 2-Oxo-3-hydroxyisovalerate  (cytosol)
   Genes: PSTAB_RS16390

178. 3-Oxooctodecanoyl-ACP:malonyl-[acyl-carrier-protein] C-acyltransferase (decarboxylating), EC 2.3.1.0
   hexadecanoyl-acp + Malonyl-acyl-carrierprotein- -> CO2 + ACP + 3-Oxooctodecanoyl-ACP  (cytosol)
   Genes: PSTAB_RS12920 and PSTAB_RS14230

179. 3-Hydroxyoctodecanoyl-ACP:NADP+ oxidoreductase, EC 1.1.1.0
   NADPH + H+ + 3-Oxooctodecanoyl-ACP <-> NADP + 3-Hydroxyoctodecanoyl-ACP  (cytosol)
   Genes: PSTAB_RS14285 and PSTAB_RS12930 and PSTAB_RS08310 and PSTAB_RS10060 and PSTAB_RS09460 and PSTAB_RS19130 and PSTAB_RS15850

180. rxn04132
   H2O + 5-Hydroxyisourate -> CO2 + H+ + (R)-Allantoin  (cytosol)

181. FACOAL140(ISO), EC 6.2.1.3
   ATP + CoA + fa1 -> PPi + AMP + fa1coa  (cytosol)
   Genes: PSTAB_RS00795 and PSTAB_RS14890 and PSTAB_RS01305 and PSTAB_RS16115 and PSTAB_RS14895 and PSTAB_RS04055

182. malonate carboxy-lyase (biotin-independent/biotin-dependent), EC 4.1.1.88, 4.1.1.89
   H+ + Malonate -> CO2 + Acetate  (cytosol)
   Genes: PSTAB_RS20325 and PSTAB_RS20320 and PSTAB_RS20340 and PSTAB_RS20330

183. 4-methyl-trans-pent-2-enoyl-ACP:NAD+ oxidoreductase (A-specific), EC 1.3.1.0
   NADH + H+ + 4-methyl-trans-pent-2-enoyl-ACP -> NAD + 4-methyl-pentanoyl-ACP  (cytosol)
   Genes: PSTAB_RS10685

184. 4-methyl-pentanoyl-ACP:malonyl-[acyl-carrier-protein] C-acyltransferase (decarboxylating), EC 2.3.1.0
   Malonyl-acyl-carrierprotein- + 4-methyl-pentanoyl-ACP -> CO2 + ACP + 6-methyl-3-oxo-heptanoyl-ACP  (cytosol)
   Genes: PSTAB_RS12920 and PSTAB_RS14230

185. 6-methyl-3-oxo-heptanoyl-ACP:NADP+ oxidoreductase, EC 1.1.1.0
   NADPH + H+ + 6-methyl-3-oxo-heptanoyl-ACP <-> NADP + 6-methyl-3-hydroxy-heptanoyl-ACP  (cytosol)
   Genes: PSTAB_RS14285 and PSTAB_RS12930 and PSTAB_RS08310 and PSTAB_RS10060 and PSTAB_RS09460 and PSTAB_RS15850 and PSTAB_RS19130

186. 12-methyl-trans-tridec-2-enoyl-ACP:NAD+ oxidoreductase (A-specific), EC 1.3.1.0
   NADH + H+ + 12-methyl-trans-tridec-2-enoyl-ACP -> NAD + 12-methyl-tridecanoyl-ACP  (cytosol)
   Genes: PSTAB_RS10685

187. 12-methyl-tridecanoyl-ACP:malonyl-[acyl-carrier-protein] C-acyltransferase (decarboxylating), EC 2.3.1.0
   Malonyl-acyl-carrierprotein- + 12-methyl-tridecanoyl-ACP -> CO2 + ACP + 14-methyl-3-oxo-pentadecanoyl-ACP  (cytosol)
   Genes: PSTAB_RS12920 and PSTAB_RS14230

188. 14-methyl-3-oxo-pentadecanoyl-ACP:NADP+ oxidoreductase, EC 1.1.1.0
   NADPH + H+ + 14-methyl-3-oxo-pentadecanoyl-ACP <-> NADP + 14-methyl-3-hydroxy-pentadecanoyl-ACP  (cytosol)
   Genes: PSTAB_RS14285 and PSTAB_RS12930 and PSTAB_RS08310 and PSTAB_RS10060 and PSTAB_RS09460 and PSTAB_RS19130 and PSTAB_RS15850

189. glycerol-3-phosphate: acyl-coa acyltransferase (16:0), EC 2.3.1.15
   H+ + Glycerol-3-phosphate + Palmitoyl-CoA -> CoA + 1-hexadecanoyl-sn-glycerol 3-phosphate  (cytosol)
   Genes: PSTAB_RS13340 or (PSTAB_RS03050 and PSTAB_RS12940)

190. palmitoyl-1-acylglycerol-3-phosphate O-acyltransferase, EC 2.3.1.51
   Palmitoyl-CoA + 1-hexadecanoyl-sn-glycerol 3-phosphate -> CoA + 1,2-dihexadecanoyl-sn-glycerol 3-phosphate  (cytosol)
   Genes: PSTAB_RS00065 and PSTAB_RS05230

191. FACOAL170(ISO), EC 6.2.1.3
   ATP + CoA + fa11 -> PPi + AMP + fa11coa  (cytosol)
   Genes: PSTAB_RS00795 and PSTAB_RS14890 and PSTAB_RS01305 and PSTAB_RS16115 and PSTAB_RS14895 and PSTAB_RS04055

192. FACOAL150(ISO), EC 6.2.1.3
   ATP + CoA + fa3 -> PPi + AMP + fa3coa  (cytosol)
   Genes: PSTAB_RS00795 and PSTAB_RS14890 and PSTAB_RS01305 and PSTAB_RS16115 and PSTAB_RS14895 and PSTAB_RS04055

193. Dihydrolipoamide:NAD+ oxidoreductase, EC 1.8.1.4
   NAD + Dihydrolipoamide <-> NADH + H+ + Lipoamide  (cytosol)
   Genes: PSTAB_RS08835

194. 8-methyl-trans-non-2-enoyl-ACP:NAD+ oxidoreductase (A-specific), EC 1.3.1.0
   NADH + H+ + 8-methyl-trans-non-2-enoyl-ACP -> NAD + 8-methyl-nonanoyl-ACP  (cytosol)
   Genes: PSTAB_RS10685

195. 8-methyl-nonanoyl-ACP:malonyl-[acyl-carrier-protein] C-acyltransferase (decarboxylating), EC 2.3.1.0
   Malonyl-acyl-carrierprotein- + 8-methyl-nonanoyl-ACP -> CO2 + ACP + 10-methyl-3-oxo-undecanoyl-ACP  (cytosol)
   Genes: PSTAB_RS12920 and PSTAB_RS14230

196. 10-methyl-3-oxo-undecanoyl-ACP:NADP+ oxidoreductase, EC 1.1.1.0
   NADPH + H+ + 10-methyl-3-oxo-undecanoyl-ACP <-> NADP + 10-methyl-3-hydroxy-undecanoyl-ACP  (cytosol)
   Genes: PSTAB_RS14285 and PSTAB_RS12930 and PSTAB_RS09460 and PSTAB_RS10060 and PSTAB_RS08310 and PSTAB_RS19130 and PSTAB_RS15850

197. 1,4-alpha-glucan-branching enzyme
   Phosphate + Glycogen <-> Glucose-1-phosphate + glycogen(n-1)  (cytosol)
   Genes: PSTAB_RS01765 and PSTAB_RS09085

198. rxn04133
   H2O + 5-Hydroxyisourate -> CO2 + H+ + Allantoin  (cytosol)

199. Nitrogen:(NAD) oxidoreductase (N2O-forming), EC 1.7.99.6
   NADH + H+ + Nitrous oxide -> H2O + NAD + N2  (cytosol)
   Genes: PSTAB_RS17475

200. Acetamide amidohydrolase, EC 3.5.1.4
   H2O + Acetamide -> NH3 + Acetate  (cytosol)
   Genes: PSTAB_RS15240

201. protein-dithiol:NADP+ oxidoreductase, EC 1.8.1.8
   NADP + Protein dithiol <-> NADPH + H+ + Protein disulfide  (cytosol)
   Genes: PSTAB_RS12475 and PSTAB_RS13365 and PSTAB_RS16465

202. trans-Octodec-2-enoyl-ACP:NAD+ oxidoreductase (A-specific), EC 1.3.1.0
   NADH + H+ + trans-Octodec-2-enoyl-ACP -> NAD + Octodecanoyl-ACP  (cytosol)
   Genes: PSTAB_RS10685

203. 2-Methylpropanoyl-CoA:oxygen 2,3-oxidoreductase, EC 1.3.99.2
   O2 + 2 Isobutyryl-CoA -> 2 H2O + 2 Methacrylyl-CoA  (cytosol)
   Genes: PSTAB_RS07705 and PSTAB_RS09025 and PSTAB_RS09050

204. S-Adenosyl-L-methionine hydrolase, EC 3.3.1.2
   H+ + 5-Methylthioadenosine + L-Homoserine -> H2O + S-Adenosyl-L-methionine  (cytosol)

205. menaquinone biosynthesis protein-related, EC 2.5.1.64, 4.1.1.71, 4.1.3.-
   2-Oxoglutarate + H+ + Isochorismate -> CO2 + Pyruvate + SHCHC  (cytosol)

206. 2-Acetolactate pyruvate-lyase (carboxylating), EC 2.2.1.6
   TPP + ALCTT <-> Pyruvate + 2-Hydroxyethyl-ThPP  (cytosol)
   Genes: PSTAB_RS16400 and PSTAB_RS16395

207. (S)-2-Aceto-2-hydroxybutanoate pyruvate-lyase (carboxylating), EC 2.2.1.6
   2-Oxobutyrate + 2-Hydroxyethyl-ThPP <-> TPP + 2-Aceto-2-hydroxybutanoate  (cytosol)
   Genes: PSTAB_RS16400 and PSTAB_RS16395

208. rxn12008, EC 2.5.1.-
   Isopentenyldiphosphate + all-trans-Heptaprenyl diphosphate -> PPi + H+ + Farnesylfarnesylgeraniol  (cytosol)

209. peptide-methionine:thioredoxin-disulfide S-oxidoreductase, EC 1.8.4.12
   H2O + trdox + Peptide-L-methionine <-> trdrd + Peptide-L-methionine (R)-S-oxide  (cytosol)
   Genes: PSTAB_RS12515

210. hydrogen peroxide reductase (thioredoxin), EC 1.11.1.-
   H2O2 + trdrd -> 2 H2O + trdox  (cytosol)
   Genes: PSTAB_RS20695 and PSTAB_RS07955 and PSTAB_RS03010 and PSTAB_RS02885